SRR9274743.asm1 (Gibbons-Lab/2021_microbiome_course_data): Transport of unknown mechanism
Organism: an organism or community that the file does not name
7 reactions and 1 gene.
The model file names no subsystems; reactions are grouped by the subsystem or pathway that their identifiers have in BiGG, VMH, KEGG or MetaCyc, so a group may be only a fragment of its pathway.

1. Acetamide transport, extracellular
   Acetamide [extracellular space] → Acetamide [cytosol]

2. Release of biotin across the basolatral membrane
   Biotin [cytosol] ⇌ Biotin [extracellular space]

3. DH23t
   2,3-Dihydroxybenzoate [cytosol] + H+ [cytosol] → 2,3-dihydroxybenzoate [extracellular space]

4. DHPt
   4,5-dihydroxy-2,3-pentanedione [cytosol] → 4,5-dihydroxy-2,3-pentanedione [extracellular space]

5. HAMt
   Hydroxylamine [extracellular space] → Hydroxylamine [cytosol]

6. IBTOLt
   Isobutanol [cytosol] → Isobutanol [extracellular space]

7. Inorganic phosphate exchange, diffusion
   Phosphate [cytosol] → Phosphate [extracellular space]
   Genes: k141_1259_12